Terpenoid backbone biosynthesis in Butyricimonas synergistica 2 (metagenomic species pangenome msp_0151)
Subsystem of Gut microbiome atlas model msp_0151, a genome-scale metabolic model of Butyricimonas synergistica 2 (metagenomic species pangenome msp_0151). It holds 16 reactions.
The model file names no subsystems; reactions are grouped by the subsystem or pathway that their identifiers have in BiGG, VMH, KEGG or MetaCyc, so a group may be only a fragment of its pathway.

1. (R)-Mevalonate:NAD+ oxidoreductase (CoA-acetylating) (rxn01500), EC 1.1.1.88
   2 NAD + CoA + Mevalonic acid <-> 2 NADH + 2 H+ + HMG-CoA  (cytosol)

2. ATP:(R)-5-phosphomevalonate phosphotransferase (rxn02322), EC 2.7.4.2
   ATP + 5-phosphomevalonate <-> ADP + 5-diphosphomevalonate  (cytosol)

3. ATP:(R)-5-diphosphomevalonate carboxy-lyase (dehydrating) (rxn00829), EC 4.1.1.33
   ATP + 5-diphosphomevalonate -> ADP + Phosphate + CO2 + Isopentenyldiphosphate  (cytosol)

4. Isopentenyl-diphosphate delta3-delta2-isomerase (rxn00830), EC 5.3.3.2
   Isopentenyldiphosphate <-> DMAPP  (cytosol)

5. Dimethylallyl-diphosphate:isopentenyl-diphosphate (rxn01213), EC 2.5.1.1, 2.5.1.10, 2.5.1.29
   Isopentenyldiphosphate + DMAPP -> PPi + Geranyldiphosphate  (cytosol)

6. Geranyl-diphosphate:isopentenyl-diphosphate geranyltrans-transferase (rxn01466), EC 2.5.1.1, 2.5.1.10, 2.5.1.29
   Isopentenyldiphosphate + Geranyldiphosphate -> PPi + Farnesyldiphosphate  (cytosol)

7. trans,trans-Farnesyl-diphosphate:isopentenyl-diphosphate (rxn01486), EC 2.5.1.29
   Isopentenyldiphosphate + Farnesyldiphosphate -> PPi + Geranylgeranyl diphosphate  (cytosol)

8. decaprenyl synthase (rxn10785), EC 2.5.1.91
   7 Isopentenyldiphosphate + Farnesyldiphosphate -> 7 PPi + all trans Decaprenyl diphosphate  (cytosol)

9. di-trans,poly-cis-Decaprenyl-diphosphate:isopentenyl-diphosphate (rxn04308), EC 2.5.1.31
   7 Isopentenyldiphosphate + trans,trans,cis-Geranylgeranyl diphosphate -> 7 PPi + Bactoprenyl diphosphate  (cytosol)

10. CTP: 2-C-Methyl-D-erythritol 4-phosphate cytidylyltransferase (rxn03907), EC 2.7.7.60
   CTP + 2-C-methyl-D-erythritol4-phosphate <-> PPi + 4--cytidine5-diphospho-2-C-methyl-D-erythritol  (cytosol)

11. ATP: 4-(Cytidine 5'-diphospho)-2-C-methyl-D-erythritol (rxn03908), EC 2.7.1.148
   ATP + 4--cytidine5-diphospho-2-C-methyl-D-erythritol <-> ADP + 2-phospho-4--cytidine5-diphospho-2-C-methyl-D-erythritol  (cytosol)

12. 2-Phospho-4-(cytidine 5'-diphospho)-2-C-methyl-D-erythritol (rxn03910), EC 4.6.1.12
   CMP + 2-C-methyl-D-erythritol2-4-cyclodiphosphate -> 2-phospho-4--cytidine5-diphospho-2-C-methyl-D-erythritol  (cytosol)

13. 1-Deoxy-D-xylulose-5-phosphate isomeroreductase (rxn03958), EC 1.1.1.267
   NADP + 2-C-methyl-D-erythritol4-phosphate <-> NADPH + H+ + 1-deoxy-D-xylulose5-phosphate  (cytosol)

14. (E)-4-hydroxy-3-methylbut-2-en-1-yl-diphosphate:oxidized ferredoxinoxidoreductase (hydrating) (rxn14070), EC 1.17.7.1
   2-C-methyl-D-erythritol2-4-cyclodiphosphate + 2 Reducedferredoxin <-> H2O + 1-Hydroxy-2-methyl-2-butenyl 4-diphosphate + 2 Oxidizedferredoxin  (cytosol)

15. isopentenyl-diphosphate:NAD(P)+ oxidoreductase (rxn04113), EC 1.17.1.2
   NADPH + H+ + 1-Hydroxy-2-methyl-2-butenyl 4-diphosphate -> H2O + NADP + Isopentenyldiphosphate  (cytosol)

16. 1-hydroxy-2-methyl-2-(E)-butenyl 4-diphosphate reductase (dmpp) (rxn08352), EC 1.17.1.2
   NADH + H+ + 1-Hydroxy-2-methyl-2-butenyl 4-diphosphate -> H2O + NAD + DMAPP  (cytosol)